One subsystem of C_acetobutylicum (DriesClose/Validation-PaRMMoSaHN), a genome-scale metabolic model of an organism or community that the file does not name: 12 reactions and 3 genes.

reaction | equation | compartment | EC | gene rule | PMID
Adenosine:phosphate alpha-D-ribosyltransferase | Phosphate + Adenosine <=> Adenine + Ribose 1-phosphate | cytosol | 2.4.2.1 | BCPNCO_10610 | -
Deoxyadenosine:orthophosphate ribosyltransferase | Phosphate + Deoxyadenosine <=> Adenine + deoxyribose-1-phosphate | cytosol | 2.4.2.1 | BCPNCO_10610 | -
Deoxyguanosine:orthophosphate ribosyltransferase | Phosphate + Deoxyguanosine <=> Guanine + deoxyribose-1-phosphate | cytosol | 2.4.2.2, 2.4.2.4 | BCPNCO_08025 or BCPNCO_10610 | -
guanosine:phosphate alpha-D-ribosyltransferase | Phosphate + Guanosine <=> Ribose 1-phosphate + Guanine | cytosol | 2.4.2.1 | BCPNCO_10610 | -
inosine:phosphate alpha-D-ribosyltransferase | Phosphate + Inosine <=> Ribose 1-phosphate + HYXN | cytosol | 2.4.2.1 | BCPNCO_10610 | -
Deoxyinosine:orthophosphate ribosyltransferase | Phosphate + Deoxyinosine <=> HYXN + deoxyribose-1-phosphate | cytosol | 2.4.2.2, 2.4.2.4 | BCPNCO_08025 or BCPNCO_10610 | -
deoxyuridine:orthophosphate 2-deoxy-D-ribosyltransferase | Phosphate + Deoxyuridine <=> Uracil + deoxyribose-1-phosphate | cytosol | 2.4.2.2, 2.4.2.4 | BCPNCO_08025 or BCPNCO_10610 | -
purine-nucleoside:phosphate ribosyltransferase | Phosphate + Nebularine <=> Ribose 1-phosphate + Purine | cytosol | 2.4.2.1 | BCPNCO_10610 | -
N-Ribosylnicotinamide:orthophosphate ribosyltransferase | Phosphate + N-Ribosylnicotinamide => H+ + Nicotinamide + Ribose 1-phosphate | cytosol | 2.4.2.1 | BCPNCO_10610 | -
Nicotinate D-ribonucleoside:orthophosphate ribosyltransferase | Phosphate + Nicotinate D-ribonucleoside => H+ + Ribose 1-phosphate + Niacin | cytosol | 2.4.2.1 | BCPNCO_10610 | -
Xanthosine:orthophosphate ribosyltransferase | Phosphate + Xanthosine => Ribose 1-phosphate + XAN | cytosol | 2.4.2.1 | BCPNCO_10610 | -
fluoroacetaldehyde:NAD+ oxidoreductase | H2O + NAD + Fluoroacetaldehyde <=> 2 H+ + NADH + HFA | cytosol | 1.2.1.69 | BCPNCO_18690 | -

Subsystem: fluoroacetate and fluorothreonine biosynthesis